One subsystem of KBase model GCF_000177235.2, a genome-scale metabolic model of Evansella cellulosilytica DSM 2522: 16 reactions and 19 genes.
The model file names no subsystems; reactions are grouped by the subsystem or pathway that their identifiers have in BiGG, VMH, KEGG or MetaCyc, so a group may be only a fragment of its pathway.

reaction | equation | compartment | EC | gene rule | PMID
ATP:D-ribose 5-phosphotransferase | ATP + D-Ribose ⇌ ADP + H+ + ribose-5-phosphate | cytosol | 2.7.1.15 | BCELL_RS01590 | -
D-ribose-5-phosphate aldose-ketose-isomerase | ribose-5-phosphate ⇌ D-Ribulose5-phosphate | cytosol | 5.3.1.6 | BCELL_RS20150 and BCELL_RS11550 | -
D-Ribulose-5-phosphate 3-epimerase | D-Ribulose5-phosphate ⇌ D-Xylulose5-phosphate | cytosol | 5.1.3.1 | BCELL_RS12620 | -
Sedoheptulose-7-phosphate:D-glyceraldehyde-3-phosphate glycolaldehyde transferase | Glyceraldehyde3-phosphate + Sedoheptulose7-phosphate ⇌ ribose-5-phosphate + D-Xylulose5-phosphate | cytosol | 2.2.1.1 | BCELL_RS02920 and BCELL_RS11865 | -
ATP:D-ribose-5-phosphate diphosphotransferase | ATP + ribose-5-phosphate ⇌ AMP + H+ + PRPP | cytosol | 2.7.6.1 | BCELL_RS11380 and BCELL_RS00280 | -
D-Ribose 1,5-phosphomutase | Ribose 1-phosphate ⇌ ribose-5-phosphate | cytosol | 5.4.2.2, 5.4.2.7 | BCELL_RS08985 | -
ATP:2-dehydro-3-deoxy-D-gluconate 6-phosphotransferase | ATP + 2-keto-3-deoxygluconate ⇌ ADP + H+ + 2-Keto-3-deoxy-6-phosphogluconate | cytosol | 2.7.1.178, 2.7.1.45 | BCELL_RS18565 | -
2-dehydro-3-deoxy-D-gluconate-6-phosphate D-glyceraldehyde-3-phosphate-lyase | 2-Keto-3-deoxy-6-phosphogluconate ⇌ Pyruvate + Glyceraldehyde3-phosphate | cytosol | 4.1.2.-, 4.1.2.14 | BCELL_RS18560 | -
2-deoxy-D-ribose-5-phosphate acetaldehyde-lyase (D-glyceraldehyde-3-phosphate-forming) | deoxyribose-5-phosphate ⇌ Acetaldehyde + Glyceraldehyde3-phosphate | cytosol | 4.1.2.4 | BCELL_RS08030 | -
2-Deoxy-D-ribose 1-phosphate 1,5-phosphomutase | deoxyribose-1-phosphate ⇌ deoxyribose-5-phosphate | cytosol | 5.4.2.7 | BCELL_RS08985 | -
Deoxyribokinase | ADP + H+ + deoxyribose-5-phosphate ⇌ ATP + Thyminose | cytosol | 2.7.1.15 | BCELL_RS01590 | -
beta-D-Glucose-6-phosphate:NADP+ 1-oxoreductase | NADP + beta-D-Glucose 6-phosphate ⇌ NADPH + H+ + 6-phospho-D-glucono-1-5-lactone | cytosol | 1.1.1.49 | BCELL_RS18175 and BCELL_RS09960 | -
6-Phospho-D-glucono-1,5-lactone lactonohydrolase | H2O + 6-phospho-D-glucono-1-5-lactone → H+ + 6-Phospho-D-gluconate | cytosol | 3.1.1.31 | BCELL_RS18335 | -
6-Phospho-D-gluconate:NADP+ 2-oxidoreductase (decarboxylating) | NADP + 6-Phospho-D-gluconate → NADPH + CO2 + D-Ribulose5-phosphate | cytosol | 1.1.1.351, 1.1.1.44 | BCELL_RS18185 | -
ATP:D-Gluconate 6-phosphotransferase | ATP + GLCN ⇌ ADP + H+ + 6-Phospho-D-gluconate | cytosol | 2.7.1.12 | BCELL_RS14095 | -
D-Glucono-1,5-lactone lactonohydrolase | H2O + Gluconolactone → H+ + GLCN | cytosol | 3.1.1.17 | BCELL_RS03055 and BCELL_RS17170 | -

Subsystem: Pentose phosphate pathway